NT5032 (franciscozorrilla/melanie_screen_GEMs): Nucleotides and nucleic acids
Organism: an organism or community that the file does not name
5 reactions and 2 genes.
The model file names no subsystems; reactions are grouped by the subsystem or pathway that their identifiers have in BiGG, VMH, KEGG or MetaCyc, so a group may be only a fragment of its pathway.

1. 3  nucleotidase  3  AMP (3NUCLE1), EC 3.1.3.6
   H2O + 3'-AMP -> Adenosine + Phosphate  (cytosol)
   Genes: NZ_CP075979_1_2128

2. 3  nucleotidase  3  UMP (3NUCLE2), EC 3.1.3.6
   H2O + 3'-UMP -> Phosphate + Uridine  (cytosol)
   Genes: NZ_CP075979_1_2128

3. 3  nucleotidase  3  cMP (3NUCLE3), EC 3.1.3.6
   H2O + 3'-cmp -> Cytidine + Phosphate  (cytosol)
   Genes: NZ_CP075979_1_2128

4. 3  nucleotidase  guanosine 3  phosphate (3NUCLE4), EC 3.1.3.6
   H2O + 3'-GMP -> Guanosine + Phosphate  (cytosol)
   Genes: NZ_CP075979_1_2128

5. Deoxycytidine kinase (ADADir), EC 2.7.1.145, 2.7.1.213, 2.7.1.74
   ATP + Deoxycytidine -> ADP + DCMP + H+  (cytosol)
   Genes: NZ_CP075979_1_63

Genes: NZ_CP075979_1_2128, NZ_CP075979_1_63